Phosphonate and phosphinate metabolism in Helicobacter pylori SNT49
Subsystem of Path2Models BMID000000142364, a genome-scale metabolic model of Helicobacter pylori SNT49. It holds 1 reaction and 1 gene.
The model assigns no subsystems; reactions are grouped by the KEGG pathway of their KEGG reaction, so a group may be only a fragment of its pathway. Arrows are two-way because the pipeline did not curate directions.

1. Phosphonoacetate phosphonohydrolase (MNXR6705_i), EC 3.11.1.2
   H2O + hydrogen phosphonatoacetate(2-) ⇌ H(+) + acetate + phosphate  (intracellular)
   Genes: HPSNT_04510